Aromatic Compound degradation in an organism or community that the file does not name
Subsystem of MYb176 (Mvgnu/glyclact), a genome-scale metabolic model of an organism or community that the file does not name. It holds 7 reactions and 2 genes.
The model file names no subsystems; reactions are grouped by the subsystem or pathway that their identifiers have in BiGG, VMH, KEGG or MetaCyc, so a group may be only a fragment of its pathway.

1. Benzyl alcohol dehydrogenase, EC 1.1.1.1, 1.1.1.21, 1.1.1.90
   Benzyl alcohol + NAD+ <=> Benzaldehyde + H+ + NADH  (cytosol)

2. Benzylsuccinate synthase, EC 4.1.99.11
   Fumarate + Toluene <=> Benzylsuccinate  (cytosol)
   Genes: GAPJFNCP_02412

3. Benzylsuccinate CoA-transferase, EC 2.8.3.15
   Benzylsuccinate + Succinyl-CoA <=> Benzylsuccinyl-CoA + Succinate  (cytosol)

4. Benzylsuccinyl-CoA dehydrogenase
   Benzylsuccinyl-CoA + FAD <=> FADH2 + E-Phenylitaconyl-CoA  (cytosol)

5. Phenylitaconyl-CoA hydratase, EC 4.2.1.-
   H2O + E-Phenylitaconyl-CoA <=> (Hydroxymethylphenyl)succinyl-CoA  (cytosol)

6. 2-[hydroxy(phenyl)methyl]-succinyl-CoA dehydrogenase
   (Hydroxymethylphenyl)succinyl-CoA + NAD+ <=> H+ + NADH + O-Succinylbenzoyl-CoA  (cytosol)
   Genes: GAPJFNCP_00769

7. P-cresol methylhydroxylase / 4-hydroxybenzyl alcohol dehydrogenase(membrane bound, enzyme)
   4-Hydroxy-benzyl alcohol [periplasm] + Menaquinone 8 [cytosol] => 4-Hydroxybenzaldehyde [periplasm] + Menaquinol 8 [cytosol]